BiGGr 562_61702: Alternate Carbon Metabolism
Organism: Escherichia coli (genome 562.61702)
208 reactions and 201 genes.
The model file names no subsystems; reactions are grouped by the subsystem or pathway that their identifiers have in BiGG, VMH, KEGG or MetaCyc, so a group may be only a fragment of its pathway.

1. phosphopentomutase, EC 5.4.2, 5.4.2.2, 5.4.2.7
   alpha-D-ribose 1-phosphate(2-) <-> D-ribofuranose 5-phosphate(2-)  (cytosol)
   Genes: HBOKIJIA_00558
   Rhea 18793

2. ribose 5-phosphate phosphatase
   H2O + D-ribofuranose 5-phosphate(2-) -> phosphate + D-ribofuranose  (cytosol)
   Genes: HBOKIJIA_01438 or HBOKIJIA_03359 or HBOKIJIA_01220 or HBOKIJIA_02996 or HBOKIJIA_04436
   Rhea 29471

3. ribokinase, EC 2.7.1.15
   ATP(4-) + D-ribofuranose -> ADP(3-) + hydron + D-ribofuranose 5-phosphate(2-)  (cytosol)
   Genes: HBOKIJIA_04508
   Rhea 13697

4. Propionate kinase, EC 2.7.2.15
   ADP(3-) + propanoyl phosphate(2-) <-> ATP(4-) + propionate  (cytosol)
   Genes: HBOKIJIA_03741
   Rhea 23148

5. xylulokinase, EC 2.7.1.17
   ATP(4-) + D-xylulose -> ADP(3-) + hydron + D-xylulose 5-phosphate(2-)  (cytosol)
   Genes: HBOKIJIA_00639 or HBOKIJIA_04298
   Rhea 10964

6. galactokinase, EC 2.7.1.6
   ATP(4-) + alpha-D-galactose <-> ADP(3-) + alpha-D-galactose 1-phosphate(2-) + hydron  (cytosol)
   Genes: HBOKIJIA_01304
   Rhea 13553

7. UDPglucose--hexose-1-phosphate uridylyltransferase, EC 2.7.7.12
   alpha-D-galactose 1-phosphate(2-) + UDP-alpha-D-glucose(2-) <-> D-glucopyranose 1-phosphate(2-) + UDP-alpha-D-galactose(2-)  (cytosol)
   Genes: HBOKIJIA_01305

8. phosphoglucomutase, EC 5.4.2.2, 5.4.2.5, 5.4.2.8
   D-glucopyranose 1-phosphate(2-) <-> D-glucopyranose 6-phosphate(2-)  (cytosol)
   Genes: HBOKIJIA_03359 or HBOKIJIA_01234 or HBOKIJIA_01976

9. alpha,alpha-trehalose-phosphate synthase (UDP-forming), EC 2.4.1.15
   D-glucopyranose 6-phosphate(2-) + UDP-alpha-D-glucose(2-) -> hydron + alpha,alpha-trehalose 6-phosphate(2-) + UDP(3-)  (cytosol)
   Genes: HBOKIJIA_02601
   Rhea 18889

10. Cinnamate dioxygenase, EC 1.14.12.19
   trans-cinnamate + hydron + NADH(2-) + dioxygen -> (E)-3-[(5S,6R)-5,6-dihydroxycyclohexa-1,3-dienyl]acrylate + NAD(1-)  (cytosol)
   Genes: HBOKIJIA_03242 and HBOKIJIA_03238 and HBOKIJIA_03240 and HBOKIJIA_03239
   Rhea 25058

11. 2,3-dihydroxycinnamate dehydrogenase, EC 1.3.1.87
   (E)-3-[(5S,6R)-5,6-dihydroxycyclohexa-1,3-dienyl]acrylate + NAD(1-) -> trans-caffeate + hydron + NADH(2-)  (cytosol)
   Genes: HBOKIJIA_03241

12. 2,3-dihydroxycinnamate 1,2-dioxygenase, EC 1.13.11.16
   trans-caffeate + dioxygen -> hydron + 2-hydroxy-6-oxonona-2,4,7-trienedioate  (cytosol)
   Genes: HBOKIJIA_00920

13. lacaldehyde reductase (S-propane-1,2-diol forming), EC 1.1.1.77
   hydron + (S)-lactaldehyde + NADH(2-) <-> (S)-propane-1,2-diol + NAD(1-)  (cytosol)
   Genes: HBOKIJIA_03475
   Rhea 15933

14. aldehyde dehydrogenase (butanal, NAD)
   butanal + H2O + NAD(1-) -> butyrate + 2 hydron + NADH(2-)  (cytosol)
   Rhea 69088

15. Acetyl-CoA:butyrate-CoA transferase, EC 2.8.3.8
   acetyl-CoA(4-) + butyrate -> acetate + butyryl-CoA(4-)  (cytosol)
   Genes: GAP
   Rhea 30071

16. alcohol dehydrogenase (glycerol), EC 1.1.1.21, 1.1.1.72
   D-glyceraldehyde + hydron + NADH(2-) <-> glycerol + NAD(1-)  (cytosol)
   Genes: HBOKIJIA_02126 or HBOKIJIA_01896
   Rhea 30027

17. glycerol kinase, EC 2.7.1.30
   ATP(4-) + glycerol -> ADP(3-) + sn-glycerol 3-phosphate(2-) + hydron  (cytosol)
   Genes: HBOKIJIA_00048
   Rhea 21644

18. glycerol-3-phosphatase, EC 3.1.3.2, 3.1.3.21
   sn-glycerol 3-phosphate(2-) + H2O -> glycerol + phosphate  (cytosol)
   Genes: HBOKIJIA_01438 or HBOKIJIA_01220
   Rhea 66372

19. Glycerol dehydrogenase, EC 1.1.1.6
   glycerol + NAD(1-) -> dihydroxyacetone + hydron + NADH(2-)  (cytosol)
   Genes: HBOKIJIA_00071
   Rhea 13769

20. Dihydroxyacetone phosphotransferase, EC 2.7.1.121
   dihydroxyacetone + phosphonatoenolpyruvate -> glycerone phosphate(2-) + pyruvate  (cytosol)
   Genes: HBOKIJIA_01852 and HBOKIJIA_01850 and HBOKIJIA_03117 and HBOKIJIA_03116 and HBOKIJIA_01851
   Rhea 18381

21. Rhamnulose-1-phosphate aldolase, EC 4.1.2.19
   L-rhamnulose 1-phosphate(2-) <-> glycerone phosphate(2-) + (S)-lactaldehyde  (cytosol)
   Genes: HBOKIJIA_04665
   Rhea 19689

22. Tagatose-bisphosphate aldolase, EC 4.1.2.40
   D-tagatofuranose 1,6-bisphosphate(4-) <-> glycerone phosphate(2-) + glyceraldehyde 3-phosphate(2-)  (cytosol)
   Genes: (HBOKIJIA_03727 and HBOKIJIA_03720) or (HBOKIJIA_02809 and HBOKIJIA_02810)

23. glycerol-3-phosphate dehydrogenase (NADP), EC 1.1.1.94
   sn-glycerol 3-phosphate(2-) + NADP(3-) <-> glycerone phosphate(2-) + hydron + NADPH(4-)  (cytosol)
   Genes: HBOKIJIA_04348
   Rhea 11096

24. L-fuculose 1-phosphate aldolase, EC 4.1.2.17
   L-fuculose 1-phosphate(2-) <-> glycerone phosphate(2-) + (S)-lactaldehyde  (cytosol)
   Genes: HBOKIJIA_03409 or HBOKIJIA_03476
   Rhea 12933

25. alkaline phosphatase, EC 3.1.3, 3.1.3.1, 3.1.3.2
   glycerone phosphate(2-) + H2O -> dihydroxyacetone + phosphate  (cytosol)
   Genes: HBOKIJIA_03359
   Rhea 51728

26. lactaldehyde dehydrogenase, EC 1.2.1.22
   H2O + (S)-lactaldehyde + NAD(1-) -> 2 hydron + (S)-lactate + NADH(2-)  (cytosol)
   Genes: HBOKIJIA_02197
   Rhea 14277

27. sorbitol-6-phosphate dehydrogenase, EC 1.1.1.140
   NAD(1-) + D-glucitol 6-phosphate(2-) <-> beta-D-fructofuranose 6-phosphate(2-) + hydron + NADH(2-)  (cytosol)
   Genes: HBOKIJIA_03375
   Rhea 19837

28. mannose-6-phosphate isomerase, EC 5.3.1.8
   alpha-D-mannose 6-phosphate(2-) <-> beta-D-fructofuranose 6-phosphate(2-)  (cytosol)
   Genes: HBOKIJIA_02319

29. mannitol-1-phosphate 5-dehydrogenase, EC 1.1.1.17
   D-mannitol 1-phosphate(2-) + NAD(1-) <-> beta-D-fructofuranose 6-phosphate(2-) + hydron + NADH(2-)  (cytosol)
   Genes: HBOKIJIA_04337
   Rhea 19661

30. D-fructose 6-phosphate phosphatase
   beta-D-fructofuranose 6-phosphate(2-) + H2O -> beta-D-fructofuranose + phosphate  (cytosol)
   Genes: HBOKIJIA_01438 or HBOKIJIA_04436 or HBOKIJIA_03359 or HBOKIJIA_02996 or HBOKIJIA_04583

31. xylose isomerase, EC 5.3.1.5
   D-glucopyranose <-> beta-D-fructofuranose  (cytosol)
   Genes: HBOKIJIA_04299

32. hexokinase (D-fructose:ATP), EC 2.7.1.1, 2.7.1.4
   ATP(4-) + beta-D-fructofuranose -> ADP(3-) + beta-D-fructofuranose 6-phosphate(2-) + hydron  (cytosol)
   Genes: HBOKIJIA_00957

33. Allulose 6-phosphate epimerase, EC 5.1.3, 5.1.3.-
   D-psicose 6-phosphate(2-) <-> beta-D-fructofuranose 6-phosphate(2-)  (cytosol)
   Genes: GAP

34. Galactitol-1-phosphate dehydrogenase, EC 1.1.1.251, 1.1.1.
   galactitol 1-phosphate(2-) + NAD(1-) <-> hydron + NADH(2-) + D-tagatopyranose 1-phosphate(2-)  (cytosol)
   Genes: HBOKIJIA_02805

35. Mannonate oxidoreductase, EC 1.1.1.57
   D-mannonate + NAD(1-) <-> D-fructofuranuronate + hydron + NADH(2-)  (cytosol)
   Genes: HBOKIJIA_02051

36. glucuronate isomerase (D-glucuronate), EC 5.3.1.12
   D-glucopyranuronate <-> D-fructofuranuronate  (cytosol)
   Genes: HBOKIJIA_03766
   Rhea 13049

37. tagaturonate reductase, EC 1.1.1.58
   D-altronate + NAD(1-) <-> hydron + NADH(2-) + D-tagaturonate  (cytosol)
   Genes: HBOKIJIA_02081
   Rhea 17813

38. 2-dehydro-L-gulonate reductase (NADH)
   2-dehydro-L-idonate + hydron + NADH(2-) -> L-idonate + NAD(1-)  (cytosol)
   Genes: HBOKIJIA_04287
   Rhea 27818

39. L-idonate 5-dehydrogenase, EC 1.1.1.264, 1.1.1.366
   5-dehydro-D-gluconate + hydron + NADH(2-) <-> L-idonate + NAD(1-)  (cytosol)
   Genes: GAP
   Rhea 21172

40. 2,3-dihydroxyphenylpropionate dehydrogenase, EC 1.3.1.87
   3-(cis-5,6-dihydroxycyclohexa-1,3-dienyl)propanoate + NAD(1-) -> 3-(2,3-dihydroxyphenyl)propanoate + hydron + NADH(2-)  (cytosol)
   Genes: HBOKIJIA_03241
   Rhea 25062

41. 2,3-dihydroxypheylpropionate 1,2-dioxygenase, EC 1.13.11.16
   3-(2,3-dihydroxyphenyl)propanoate + dioxygen -> hydron + 2-hydroxy-6-oxonona-2,4-dienedioate  (cytosol)
   Genes: HBOKIJIA_00920

42. 2,5-diketo-D-gluconate reductase (NADPH), EC 1.1.1, 1.1.1.215
   2,5-didehydro-D-gluconate + hydron + NADPH(4-) -> 5-dehydro-D-gluconate + NADP(3-)  (cytosol)
   Genes: HBOKIJIA_04287
   Rhea 27634

43. 5-keto-D-gluconate 5-reductase
   D-gluconate + NAD(1-) <-> 5-dehydro-D-gluconate + hydron + NADH(2-)  (cytosol)
   Genes: HBOKIJIA_03519
   Rhea 23940

44. L-indonate 5-dehydrogenase (NADP), EC 1.1.1.264
   5-dehydro-D-gluconate + hydron + NADPH(4-) -> L-idonate + NADP(3-)  (cytosol)
   Genes: GAP
   Rhea 21176

45. aldehyde dehydrogenase (acetaldehyde, NADP), EC 1.2.1.-, 1.2.1.4, 1.2.1.5
   acetaldehyde + H2O + NADP(3-) -> acetate + 2 hydron + NADPH(4-)  (cytosol)
   Genes: HBOKIJIA_04323 or HBOKIJIA_03885 or HBOKIJIA_03891 or HBOKIJIA_01057 or HBOKIJIA_00396
   Rhea 25298

46. 2-dehydro-L-gulonate reductase (NADPH)
   2-dehydro-L-idonate + hydron + NADPH(4-) -> L-idonate + NADP(3-)  (cytosol)
   Genes: HBOKIJIA_04287
   Rhea 29839

47. gamma-glutamyl-gamma aminobutyric acid dehydrogenase, EC 1.2.1.-
   gamma-glutamyl-gamma-aminobutyraldehyde + H2O + NADP(3-) <-> 4-(L-gamma-glutamylamino)butanoate + 2 hydron + NADPH(4-)  (cytosol)
   Genes: HBOKIJIA_01959
   Rhea 28410

48. gamma-glutamyl-gamma-aminobutyric acid hydrolase, EC 3.5.1.94
   4-(L-gamma-glutamylamino)butanoate + H2O -> gamma-aminobutyric acid + L-glutamate(1-)  (cytosol)
   Genes: HBOKIJIA_01957
   Rhea 19737

49. gamma glutamyl putrescine synthase, EC 6.3.1.11
   ATP(4-) + L-glutamate(1-) + 1,4-butanediammonium -> ADP(3-) + gamma-L-glutamylputrescinium(1+) + hydron + phosphate  (cytosol)
   Genes: HBOKIJIA_01956
   Rhea 13633

50. gamma glutamyl putrescine oxidase
   gamma-L-glutamylputrescinium(1+) + H2O + dioxygen -> gamma-glutamyl-gamma-aminobutyraldehyde + hydrogen peroxide + ammonium  (cytosol)
   Genes: HBOKIJIA_01960
   Rhea 28414

51. Hydroxypyruvate reductase (NADPH), EC 1.1.1, 1.1.1.79, 1.1.1.81
   hydron + 3-hydroxypyruvate + NADPH(4-) -> D-glycerate + NADP(3-)  (cytosol)
   Genes: HBOKIJIA_01648 or HBOKIJIA_04287
   Rhea 18657

52. aldehyde dehydrogenase (propanal, NADP)
   H2O + NADP(3-) + propanal -> 2 hydron + NADPH(4-) + propionate  (cytosol)
   Genes: HBOKIJIA_04323 or HBOKIJIA_00396 or HBOKIJIA_03885
   Rhea 27918

53. 3-keto-L-gulonate 6-phosphate decarboxylase, EC 4.1.1.85
   3-dehydro-L-gulonate 6-phosphate + hydron -> CO2 + L-xylulose 5-phosphate(2-)  (cytosol)
   Genes: HBOKIJIA_00327 or HBOKIJIA_04315
   Rhea 14353

54. L-xylulose 5-phosphate 3-epimerase, EC 5.-.-.-, 5.1.3.22
   L-xylulose 5-phosphate(2-) -> L-ribulose 5-phosphate(2-)  (cytosol)
   Genes: HBOKIJIA_00328 or HBOKIJIA_04316
   Rhea 18497

55. L-ribulose-phosphate 4-epimerase, EC 5.1.3.4
   L-ribulose 5-phosphate(2-) <-> D-xylulose 5-phosphate(2-)  (cytosol)
   Genes: HBOKIJIA_00637 or HBOKIJIA_00329 or HBOKIJIA_04317
   Rhea 22368

56. 2,3 dioxo-L-gulonate reductase, EC 1.1.1.130
   2,3-diketogulonate + hydron + NADH(2-) -> 3-dehydro-L-gulonate + NAD(1-)  (cytosol)
   Genes: HBOKIJIA_04309
   Rhea 21924

57. 3-keto-L-gulonate kinase, EC 2.7.1.53
   3-dehydro-L-gulonate + ATP(4-) -> 3-dehydro-L-gulonate 6-phosphate + ADP(3-) + hydron  (cytosol)
   Genes: HBOKIJIA_04314
   Rhea 28222

58. 2,5-diketo-D-gluconate reductase
   2,5-didehydro-D-gluconate + hydron + NADPH(4-) -> 2-dehydro-L-idonate + NADP(3-)  (cytosol)
   Genes: HBOKIJIA_03884 or HBOKIJIA_00781
   Rhea 35111

59. 2-Dehydro-L-gulonate reductase to gluconate (NADH)
   2-dehydro-L-idonate + hydron + NADH(2-) -> D-gluconate + NAD(1-)  (cytosol)
   Genes: HBOKIJIA_04287

60. ureidoglycolate dehydrogenase, EC 1.1.1.154, 1.1.1.350
   NAD(1-) + (-)-ureidoglycolate -> hydron + NADH(2-) + oxalurate  (cytosol)
   Genes: HBOKIJIA_01079
   Rhea 15329

61. 3-(3-hydroxy-phenyl)propionate hydroxylase, EC 1.14.13.127
   3-(3-hydroxyphenyl)propanoate + hydron + NADH(2-) + dioxygen -> 3-(2,3-dihydroxyphenyl)propanoate + H2O + NAD(1-)  (cytosol)
   Genes: HBOKIJIA_00919
   Rhea 24785

62. malate decarboxylating oxidoreductase (decarboxylating), EC 1.1.1.83
   (R)-malate(2-) + NAD(1-) -> CO2 + NADH(2-) + pyruvate  (cytosol)
   Genes: HBOKIJIA_02505
   Rhea 18365

63. Hydroxypyruvate reductase (NADH), EC 1.1.1.26, 1.1.1.29, 1.1.1.81
   hydron + 3-hydroxypyruvate + NADH(2-) -> D-glycerate + NAD(1-)  (cytosol)
   Genes: HBOKIJIA_01648 or HBOKIJIA_04287
   Rhea 17905

64. L-galactonate oxidoreductase, EC 1.1.1.
   L-galactonate + NAD(1-) -> hydron + NADH(2-) + D-tagaturonate  (cytosol)
   Genes: HBOKIJIA_00477
   Rhea 30183

65. Phenylpropanoate Dioxygenase, EC 1.14.12.19
   hydron + NADH(2-) + dioxygen + 3-phenylpropionate -> 3-(cis-5,6-dihydroxycyclohexa-1,3-dienyl)propanoate + NAD(1-)  (cytosol)
   Genes: HBOKIJIA_03242 and HBOKIJIA_03238 and HBOKIJIA_03240 and HBOKIJIA_03239
   Rhea 20357

66. aldehyde dehydrogenase (phenylacetaldehyde, NAD), EC 1.2.1.39, 1.2.1.5
   H2O + NAD(1-) + phenylacetaldehyde <-> 2 hydron + NADH(2-) + phenylacetate  (cytosol)
   Genes: HBOKIJIA_02222
   Rhea 21392

67. 3-hydroxycinnamate hydroxylase, EC 1.14.13.127
   trans-3-coumarate + hydron + NADH(2-) + dioxygen -> trans-caffeate + H2O + NAD(1-)  (cytosol)
   Genes: HBOKIJIA_00919

68. 7-?-hydroxysteroid dehydrogenase
   Cholate c + NAD(1-) -> 3alpha,12alpha-dihydroxy-7-oxo-5beta-cholanate + hydron + NADH(2-)  (cytosol)
   Genes: HBOKIJIA_02326
   Rhea 19409

69. Propane-1,2-diol:NADP+ 1-oxidoreductase, EC 1.1.1
   hydron + (R)-lactaldehyde + NADPH(4-) -> (R)-propane-1,2-diol + NADP(3-)  (cytosol)
   Genes: HBOKIJIA_00897

70. oxepin-CoA hydrolase/ 3-oxo-5,6-dehydrosuberyl-CoA semialdehyde dehydrogenase (NADP+)
   2-oxepin-2(3H)-ylideneacetyl-CoA(4-) + 2 H2O + NADP(3-) -> 3-oxo-5,6-dehydrosuberyl-CoA(5-) + 2 hydron + NADPH(4-)  (cytosol)
   Genes: HBOKIJIA_02220
   Rhea 34875

71. 3-oxo-5,6-dehydrosuberyl-CoA thiolase, EC 2.3.1.223
   3-oxo-5,6-dehydrosuberyl-CoA(5-) + coenzyme A(4-) -> 2,3-didehydroadipoyl-CoA(5-) + acetyl-CoA(4-)  (cytosol)
   Genes: HBOKIJIA_02210 and HBOKIJIA_02213
   Rhea 34799

72. 2,3-dehydroadipyl-CoA hydratase, EC 4.2.1.17
   2,3-didehydroadipoyl-CoA(5-) + H2O <-> (3S)-hydroxyadipyl-CoA(5-)  (cytosol)
   Genes: HBOKIJIA_02214

73. 3-hydroxyadipyl-CoA dehydrogenase (NAD+), EC 1.1.1.157, 1.1.1.35
   (3S)-hydroxyadipyl-CoA(5-) + NAD(1-) <-> hydron + NADH(2-) + 3-oxoadipyl-CoA(5-)  (cytosol)
   Genes: HBOKIJIA_02212
   Rhea 34851

74. Methylmalonyl-CoA decarboxylase, EC 4.1.1.41, 4.1.1.9
   hydron + (S)-methylmalonyl-CoA(5-) -> CO2 + propionyl-CoA(4-)  (cytosol)
   Genes: HBOKIJIA_03606
   Rhea 61340

75. Propanoyl-CoA: succinate CoA-transferase, EC 2.8.3.1
   propionyl-CoA(4-) + succinate(2-) -> propionate + succinyl-CoA(5-)  (cytosol)
   Genes: HBOKIJIA_03607
   Rhea 28010

76. acetate-CoA ligase (ADP-forming), EC 6.2.1.13
   ATP(4-) + coenzyme A(4-) + propionate -> ADP(3-) + phosphate + propionyl-CoA(4-)  (cytosol)
   Genes: HBOKIJIA_00203 or HBOKIJIA_00907
   Rhea 29843

77. Phosphate acetyltransferase, EC 2.3.1.222, 2.3.1.8
   phosphate + propionyl-CoA(4-) -> coenzyme A(4-) + propanoyl phosphate(2-)  (cytosol)
   Genes: HBOKIJIA_03000
   Rhea 28046

78. phenylacetate-CoA ligase, EC 6.2.1.30
   ATP(4-) + coenzyme A(4-) + phenylacetate -> adenosine 5'-monophosphate(2-) + phenylacetyl-CoA(4-) + diphosphate(3-)  (cytosol)
   Genes: HBOKIJIA_02209
   Rhea 20956

79. phenylacetyl-CoA thioesterase
   H2O + phenylacetyl-CoA(4-) -> coenzyme A(4-) + hydron + phenylacetate  (cytosol)
   Genes: HBOKIJIA_02211
   Rhea 70427

80. maltose O-acetyltransferase, EC 2.3.1.79
   acetyl-CoA(4-) + maltose <-> 1-O-acetylmaltose + coenzyme A(4-)  (cytosol)
   Genes: HBOKIJIA_01023
   Rhea 10456

81. D-glucose O-acetyltransferase, EC 2.3.1.79
   acetyl-CoA(4-) + D-glucopyranose <-> 6-O-acetyl-beta-D-glucose + coenzyme A(4-)  (cytosol)
   Genes: HBOKIJIA_01023

82. 2-Oxobutanoate formate lyase, EC 2.3.1, 2.3.1.54
   2-oxobutanoate + coenzyme A(4-) -> formate + propionyl-CoA(4-)  (cytosol)
   Genes: (HBOKIJIA_01518 and HBOKIJIA_01519 and HBOKIJIA_03280) or (HBOKIJIA_01518 and HBOKIJIA_01519) or (HBOKIJIA_01518 and HBOKIJIA_03742)
   Rhea 28054

83. Formyl-CoA Transferase, EC 2.8.3.16
   formyl-CoA(4-) + oxalate(2-) <-> formate + oxalyl-CoA(5-)  (cytosol)
   Genes: HBOKIJIA_03064
   Rhea 16545

84. Oxalyl-CoA decarboxylase, EC 4.1.1.8
   hydron + oxalyl-CoA(5-) -> CO2 + formyl-CoA(4-)  (cytosol)
   Genes: HBOKIJIA_03063
   Rhea 19333

85. 2-methylcitrate synthase, EC 2.3.3.5
   H2O + oxaloacetate(2-) + propionyl-CoA(4-) -> 2-methylcitrate(3-) + coenzyme A(4-) + hydron  (cytosol)
   Genes: HBOKIJIA_00905
   Rhea 57492

86. 2-methylcitrate dehydratase, EC 4.2.1.79
   2-methylcitrate(3-) -> (Z)-but-2-ene-1,2,3-tricarboxylate + H2O  (cytosol)
   Genes: HBOKIJIA_00906
   Rhea 57496

87. 2-methylisocitrate dehydratase, EC 4.2.1.99
   (Z)-but-2-ene-1,2,3-tricarboxylate + H2O <-> (2S,3R)-3-hydroxybutane-1,2,3-tricarboxylate  (cytosol)
   Genes: HBOKIJIA_00691
   Rhea 17941

88. methylisocitrate lyase, EC 4.1.3.30
   (2S,3R)-3-hydroxybutane-1,2,3-tricarboxylate <-> pyruvate + succinate(2-)  (cytosol)
   Genes: HBOKIJIA_00904
   Rhea 16809

89. 2-dehydro-3-deoxy-6-phosphogalactonate aldolase, EC 4.1.2.21, 4.1.2.55
   6-phosphonato-2-dehydro-3-deoxy-D-galactate(3-) <-> glyceraldehyde 3-phosphate(2-) + pyruvate  (cytosol)
   Genes: HBOKIJIA_04432

90. Glyceraldehyde-3-phosphate phosphatase
   glyceraldehyde 3-phosphate(2-) + H2O -> D-glyceraldehyde + phosphate  (cytosol)
   Genes: HBOKIJIA_02436

91. 2-keto-3-deoxy-L-rhamnonate aldolase
   2-dehydro-3-deoxy-L-rhamnonate <-> (S)-lactaldehyde + pyruvate  (cytosol)
   Genes: HBOKIJIA_02954
   Rhea 25784

92. lacaldehyde reductase (S-propane-1,2-diol forming)
   hydron + (S)-lactaldehyde + NADPH(4-) -> (S)-propane-1,2-diol + NADP(3-)  (cytosol)
   Genes: HBOKIJIA_00897

93. 1,3-propanediol dehydrogenase
   3-hydroxypropanal + hydron + NADPH(4-) <-> propane-1,3-diol + NADP(3-)  (cytosol)
   Genes: HBOKIJIA_03885
   Rhea 35599

94. acrylyl-CoA reductase, EC 1.3.1.-, 1.3.1.84
   NADP(3-) + propionyl-CoA(4-) <-> hydron + NADPH(4-) + acryloyl-CoA(4-)  (cytosol)
   Genes: HBOKIJIA_03993
   Rhea 26454

95. 2,5-diketo-D-gluconate reductase (NADH)
   2,5-didehydro-D-gluconate + hydron + NADH(2-) -> 5-dehydro-D-gluconate + NAD(1-)  (cytosol)
   Genes: HBOKIJIA_04287
   Rhea 30103

96. 5-dehydro-D-gluconate reductase, EC 1.1.1, 1.1.1.69
   5-dehydro-D-gluconate + hydron + NADPH(4-) -> D-gluconate + NADP(3-)  (cytosol)
   Genes: GAP
   Rhea 23936

97. 3-Hydroxypropanal Dehydrogenase
   3-hydroxypropanal + H2O + NAD(1-) -> 3-hydroxypropionate + 2 hydron + NADH(2-)  (cytosol)
   Genes: HBOKIJIA_01959
   Rhea 59432

98. 2-Dehydro-L-gulonate reductase to gluconate (NADPH)
   2-dehydro-L-idonate + hydron + NADPH(4-) -> D-gluconate + NADP(3-)  (cytosol)
   Genes: HBOKIJIA_04287

99. NADPH-dependent curcumin reductase
   curcumin + hydron + NADPH(4-) -> dihydrocurcumin + NADP(3-)  (cytosol)
   Genes: HBOKIJIA_02164
   Rhea 34819

100. NADPH-dependent dihydrocurcumin reductase
   dihydrocurcumin + hydron + NADPH(4-) -> NADP(3-) + tetrahydrocurcumin  (cytosol)
   Genes: HBOKIJIA_02164
   Rhea 34811

101. 3-sulfolactaldehyde reductase
   hydron + NADH(2-) + 3-sulfolactaldehyde(1-) -> 3-sulfopropanediol(1-) + NAD(1-)  (cytosol)
   Genes: HBOKIJIA_04639

102. myo-Inositol:oxygen oxidoreductase, EC 1.13.99.1
   myo-inositol + dioxygen <-> D-glucopyranuronate + H2O + hydron  (cytosol)
   Genes: HBOKIJIA_04210
   Rhea 23696

103. ring 1,2-phenylacetyl-CoA epoxidase (NADPH)
   hydron + NADPH(4-) + dioxygen + phenylacetyl-CoA(4-) -> H2O + NADP(3-) + 2-(1,2-epoxy-1,2-dihydrophenyl)acetyl-CoA(4-)  (cytosol)
   Genes: HBOKIJIA_02216 and HBOKIJIA_02219 and HBOKIJIA_02215 and HBOKIJIA_02218 and HBOKIJIA_02217
   Rhea 32171

104. ring 1,2-epoxyphenylacetyl-CoA isomerase (oxepin-CoA forming)
   2-(1,2-epoxy-1,2-dihydrophenyl)acetyl-CoA(4-) <-> 2-oxepin-2(3H)-ylideneacetyl-CoA(4-)  (cytosol)
   Genes: HBOKIJIA_02213
   Rhea 31843

105. 2-dehydro-3-deoxy-D-arabinonate Aldolase
   2-dehydro-3-deoxy-D-arabinonate <-> (Z)-1,2-ethenediol + pyruvate  (cytosol)
   Genes: GAP

106. Methylmalonyl-CoA mutase
   succinyl-CoA(5-) -> (S)-methylmalonyl-CoA(5-)  (cytosol)
   Genes: HBOKIJIA_03604

107. acetyl-CoA:acetoacetyl-CoA transferase, EC 2.8.3.8, 2.8.3.9
   acetoacetate + acetyl-CoA(4-) -> acetoacetyl-CoA(4-) + acetate  (cytosol)
   Genes: HBOKIJIA_02403
   Rhea 27806

108. Acetyl-CoA:hexanoate-CoA transferase, EC 2.8.3.8
   acetyl-CoA(4-) + hexanoate -> acetate + hexanoyl-CoA(4-)  (cytosol)
   Genes: GAP

109. glucuronate isomerase (D-galacturonate), EC 5.3.1.12
   aldehydo-D-galacturonate <-> D-tagaturonate  (cytosol)
   Genes: HBOKIJIA_03766
   Rhea 27702

110. 2-hydroxy-6-ketonona-2,4-dienedioic acid hydrolase, EC 3.7.1.14
   H2O + 2-hydroxy-6-oxonona-2,4-dienedioate -> hydron + 2-oxopent-4-enoate + succinate(2-)  (cytosol)
   Genes: HBOKIJIA_00921

111. 2-oxopent-4-enoate hydratase, EC 4.2.1.80
   H2O + 2-oxopent-4-enoate -> (S)-4-hydroxy-2-oxopentanoate  (cytosol)
   Genes: HBOKIJIA_00922

112. 4-hydroxy-2-oxopentanoate aldolase, EC 4.1.2, 4.1.2.n4, 4.1.3.39
   (S)-4-hydroxy-2-oxopentanoate -> acetaldehyde + pyruvate  (cytosol)
   Genes: HBOKIJIA_00924
   Rhea 22624

113. 2-hydroxy-6-ketononotrienedioate hydrolase, EC 3.7.1.14
   H2O + 2-hydroxy-6-oxonona-2,4,7-trienedioate -> fumarate(2-) + hydron + 2-oxopent-4-enoate  (cytosol)
   Genes: HBOKIJIA_00921

114. trehalose-6-phosphate hydrolase, EC 3.2.1.122, 3.2.1.93
   H2O + alpha,alpha-trehalose 6-phosphate(2-) -> D-glucopyranose 6-phosphate(2-) + D-glucopyranose  (cytosol)
   Genes: HBOKIJIA_00373
   Rhea 23008

115. Fructoselysine phosphate deglycase
   fructoselysine 6-phosphate(1-) + H2O <-> D-glucopyranose 6-phosphate(2-) + L-lysinium(1+)  (cytosol)
   Genes: GAP
   Rhea 28382

116. trehalose-phosphatase, EC 3.1.3.12
   H2O + alpha,alpha-trehalose 6-phosphate(2-) -> phosphate + alpha,alpha-trehalose  (cytosol)
   Genes: HBOKIJIA_02602
   Rhea 23420

117. alpha,alpha-trehalase, EC 3.2.1.28
   H2O + alpha,alpha-trehalose -> 2 D-glucopyranose  (cytosol)
   Genes: HBOKIJIA_04244

118. UDPglucose 4-epimerase, EC 5.1.3.2
   UDP-alpha-D-glucose(2-) <-> UDP-alpha-D-galactose(2-)  (cytosol)
   Genes: HBOKIJIA_01306
   Rhea 22168

119. hexokinase (D-mannose:ATP), EC 2.7.1.1, 2.7.1.7
   ATP(4-) + D-mannopyranose -> ADP(3-) + hydron + alpha-D-mannose 6-phosphate(2-)  (cytosol)

120. phosphomannomutase, EC 5.4.2.8
   alpha-D-mannose 1-phosphate(2-) <-> alpha-D-mannose 6-phosphate(2-)  (cytosol)
   Genes: HBOKIJIA_02756

121. mannose 6-phosphate phosphatase
   H2O + alpha-D-mannose 6-phosphate(2-) -> D-mannopyranose + phosphate  (cytosol)
   Genes: HBOKIJIA_01438 or HBOKIJIA_02436 or HBOKIJIA_04436 or HBOKIJIA_04583

122. L-ribulokinase (L-ribulose), EC 2.7.1.16
   ATP(4-) + L-ribulose -> ADP(3-) + hydron + L-ribulose 5-phosphate(2-)  (cytosol)
   Genes: HBOKIJIA_00639
   Rhea 22072

123. 2-dehydro-3-deoxygluconokinase, EC 2.7.1.178, 2.7.1.45
   2-dehydro-3-deoxy-D-gluconate + ATP(4-) -> 2-dehydro-3-deoxy-6-phosphonato-D-gluconate(3-) + ADP(3-) + hydron  (cytosol)
   Genes: HBOKIJIA_04251
   Rhea 14797

124. fructose-1-phosphate kinase, EC 2.7.1.56
   ATP(4-) + beta-D-fructofuranose 1-phosphate(2-) -> ADP(3-) + beta-D-fructofuranose 1,6-bisphosphate(4-) + hydron  (cytosol)
   Genes: HBOKIJIA_02883
   Rhea 14213

125. L-fuculokinase, EC 2.7.1.51
   ATP(4-) + L-fuculose -> ADP(3-) + L-fuculose 1-phosphate(2-) + hydron  (cytosol)
   Genes: HBOKIJIA_03479
   Rhea 12376

126. N-acetyl-D-mannosamine kinase, EC 2.7.1.60
   N-acetyl-D-mannosamine + ATP(4-) -> N-acetyl-D-mannopyranosamine 6-phosphate(2-) + ADP(3-) + hydron  (cytosol)
   Genes: HBOKIJIA_03961

127. N-acetylmannosamine 6-phosphate epimerase, EC 5.1.3.9
   N-acetyl-D-mannopyranosamine 6-phosphate(2-) <-> N-acetyl-D-glucosamine 6-phosphate(2-)  (cytosol)
   Genes: HBOKIJIA_03962

128. N-acetylglucosamine-6-phosphate deacetylase, EC 3.5.1.25
   N-acetyl-D-glucosamine 6-phosphate(2-) + H2O -> acetate + alpha-D-glucosamine 6-phosphate(1-)  (cytosol)
   Genes: HBOKIJIA_01222

129. glucosamine-6-phosphate deaminase, EC 3.5.99.6
   alpha-D-glucosamine 6-phosphate(1-) + H2O -> beta-D-fructofuranose 6-phosphate(2-) + ammonium  (cytosol)
   Genes: HBOKIJIA_01223
   Rhea 12172

130. 2-dehydro-3-deoxygalactonokinase, EC 2.7.1.178, 2.7.1.58
   2-dehydro-3-deoxy-D-galactonate + ATP(4-) -> 6-phosphonato-2-dehydro-3-deoxy-D-galactate(3-) + ADP(3-) + hydron  (cytosol)
   Genes: HBOKIJIA_04433
   Rhea 16525

131. ribose 1-phosphokinase
   ATP(4-) + alpha-D-ribose 1-phosphate(2-) -> ADP(3-) + hydron + alpha-D-ribose 1,5-bisphosphate(4-)  (cytosol)
   Rhea 29775

132. ribose-1,5-bisphosphokinase, EC 2.7.4.23
   ATP(4-) + alpha-D-ribose 1,5-bisphosphate(4-) -> ADP(3-) + 5-O-phosphonato-alpha-D-ribofuranosyl diphosphate(5-)  (cytosol)
   Genes: HBOKIJIA_00224
   Rhea 20109

133. rhamnulokinase, EC 2.7.1.5
   ATP(4-) + L-rhamnulose -> ADP(3-) + hydron + L-rhamnulose 1-phosphate(2-)  (cytosol)
   Genes: HBOKIJIA_04667
   Rhea 20117

134. L-xylulokinase, EC 2.7.1.53
   ATP(4-) + L-xylulose -> ADP(3-) + hydron + L-xylulose 5-phosphate(2-)  (cytosol)
   Genes: HBOKIJIA_00639 or HBOKIJIA_04314
   Rhea 18869

135. 6-deoxy-6-sulfofructose kinase
   ATP(4-) + 6-deoxy-6-sulfo-D-fructofuranose(1-) -> ADP(3-) + hydron + 6-deoxy-6-sulfo-D-fructofuranose 1-phosphate(3-)  (cytosol)
   Genes: HBOKIJIA_04640
   Rhea 40443

136. 6-deoxy-6-sulfofructose-1-phosphate aldolase
   6-deoxy-6-sulfo-D-fructofuranose 1-phosphate(3-) -> glycerone phosphate(2-) + 3-sulfolactaldehyde(1-)  (cytosol)
   Genes: HBOKIJIA_04638

137. ?-D-ribose 1-methylphosphonate 5-triphosphate synthase
   ATP(4-) + methylphosphonate(1-) -> adenine + alpha-D-ribose 1-methylphosphonate 5-triphosphate(5-)  (cytosol)
   Genes: HBOKIJIA_00226 and HBOKIJIA_00230 and HBOKIJIA_00229 and HBOKIJIA_00231
   Rhea 34679

138. RPnTP hydrolase
   H2O + alpha-D-ribose 1-methylphosphonate 5-triphosphate(5-) -> hydron + diphosphate(3-) + alpha-D-ribose 1-methylphosphonate 5-phosphate(3-)  (cytosol)
   Genes: HBOKIJIA_00225
   Rhea 34683

139. carbon-phosphorous lyase
   alpha-D-ribose 1-methylphosphonate 5-phosphate(3-) -> methane + 5-phosphonato-alpha-D-ribose cyclic-1,2-phosphate(3-)  (cytosol)
   Genes: HBOKIJIA_00228

140. 5-phospho-?-D-ribosyl 1,2-cyclic phosphate phosphodiesterase
   H2O + 5-phosphonato-alpha-D-ribose cyclic-1,2-phosphate(3-) -> hydron + alpha-D-ribose 1,5-bisphosphate(4-)  (cytosol)
   Genes: HBOKIJIA_00222
   Rhea 34795

141. Fructoselysine Kinase
   ATP(4-) + fructosyllysine(1+) -> ADP(3-) + fructoselysine 6-phosphate(1-) + hydron  (cytosol)
   Genes: GAP
   Rhea 28378

142. Allose kinase, EC 2.7.1.55
   aldehydo-D-allose + ATP(4-) -> ADP(3-) + D-allose 6-phosphate(2-) + hydron  (cytosol)
   Genes: GAP
   Rhea 14805

143. Allose 6-phosphate isomerase, EC 5.3.1.6
   D-allose 6-phosphate(2-) <-> D-psicose 6-phosphate(2-)  (cytosol)
   Genes: GAP
   Rhea 28430

144. arabinose-5-phosphate isomerase, EC 5.3.1.13
   D-ribulose 5-phosphate(2-) <-> aldehydo-D-arabinose 5-phosphate(2-)  (cytosol)
   Genes: HBOKIJIA_03941 or HBOKIJIA_03378
   Rhea 23104

145. L-rhamnose isomerase, EC 5.3.1.14
   L-rhamnopyranose <-> L-rhamnulose  (cytosol)
   Genes: HBOKIJIA_04666
   Rhea 23160

146. L(+)-tartrate dehydratase, EC 4.2.1.32
   L-tartrate(2-) -> H2O + oxaloacetate(2-)  (cytosol)
   Genes: HBOKIJIA_03839 and HBOKIJIA_03840
   Rhea 15413

147. D-mannonate hydrolyase, EC 4.2.1.8
   D-mannonate -> 2-dehydro-3-deoxy-D-gluconate + H2O  (cytosol)
   Genes: HBOKIJIA_00431
   Rhea 20097

148. altronate hydrolase, EC 4.2.1.7
   D-altronate -> 2-dehydro-3-deoxy-D-gluconate + H2O  (cytosol)
   Genes: HBOKIJIA_03767
   Rhea 15957

149. b-galactosidase, EC 3.2.1.108, 3.2.1.23
   H2O + lactose -> alpha-D-galactose + D-glucopyranose  (cytosol)
   Genes: HBOKIJIA_00916

150. xylose isomerase, EC 5.3.1.5
   D-xylopyranose <-> D-xylulose  (cytosol)
   Genes: HBOKIJIA_04299

151. Phosphoglycolate phosphatase, EC 3.1.3.18
   2-phosphonatoglycolate(3-) + H2O -> glycolate + phosphate  (cytosol)
   Genes: HBOKIJIA_04106
   Rhea 14369

152. Glycolate oxidase
   glycolate + ubiquinone-8 -> glyoxylate + ubiquinol-8  (cytosol)
   Genes: HBOKIJIA_03678 and HBOKIJIA_03677 and HBOKIJIA_03676

153. Glycolate oxidase
   glycolate + menaquinone-8 -> glyoxylate + menaquinol-8  (cytosol)
   Genes: HBOKIJIA_03678 and HBOKIJIA_03677 and HBOKIJIA_03676

154. Glycolate oxidase
   2-demethylmenaquinone-8 + glycolate -> 2-demethylmenaquinol-8 + glyoxylate  (cytosol)
   Genes: HBOKIJIA_03678 and HBOKIJIA_03677 and HBOKIJIA_03676

155. adenosine hydrolase, EC 3.2.2.1, 3.2.2.7, 3.2.2.8
   adenosine + H2O -> adenine + D-ribofuranose  (cytosol)
   Genes: HBOKIJIA_00607
   Rhea 18669

156. L-arabinose isomerase, EC 5.3.1.4, 5.3.1.5
   aldehydo-L-arabinose <-> L-ribulose  (cytosol)
   Genes: HBOKIJIA_00638

157. L-fucose isomerase, EC 5.3.1.3
   alpha-L-fucose <-> L-fuculose  (cytosol)
   Genes: HBOKIJIA_03478

158. 2-O-alpha-mannosyl-6-phosphate-D-glycerate hydrolase, EC 3.2.1.170
   H2O + 2-O-(6-phospho-alpha-D-mannosyl)-D-glycerate -> D-glycerate + alpha-D-mannose 6-phosphate(2-)  (cytosol)
   Genes: HBOKIJIA_01278
   Rhea 27866

159. N-acetylmuramate 6-phosphate hydrolase, EC 4.2.1.126
   N-acetyl-beta-muramate 6-phosphate + H2O -> N-acetyl-D-glucosamine 6-phosphate(2-) + (R)-lactate  (cytosol)
   Genes: HBOKIJIA_03128

160. Cytidine hydrolase, EC 3.2.2.3, 3.2.2.8
   cytidine + H2O -> cytosine + D-ribofuranose  (cytosol)
   Genes: HBOKIJIA_02877 or HBOKIJIA_01200 or HBOKIJIA_00607
   Rhea 27958

161. Taurine dioxygenase, EC 1.14.11.17
   2-oxoglutarate(2-) + dioxygen + taurine -> ammonioacetaldehyde + CO2 + hydron + sulfite + succinate(2-)  (cytosol)
   Genes: HBOKIJIA_00936

162. phosphopentomutase 2 (deoxyribose), EC 5.4.2.7
   2-deoxy-alpha-D-ribose 1-phosphate(2-) <-> 2-deoxy-D-ribofuranose 5-phosphate(2-)  (cytosol)
   Genes: HBOKIJIA_00558
   Rhea 27658

163. deoxyribose-phosphate aldolase, EC 4.1.2.4
   2-deoxy-D-ribofuranose 5-phosphate(2-) -> acetaldehyde + glyceraldehyde 3-phosphate(2-)  (cytosol)
   Genes: HBOKIJIA_00556

164. N-Acetylneuraminate lyase, EC 4.1.3.3
   N-acetyl-beta-neuraminate -> N-acetyl-D-mannosamine + pyruvate  (cytosol)
   Genes: HBOKIJIA_03964

165. glucarate dehydratase, EC 4.2.1.40
   D-glucarate(2-) -> 5-dehydro-4-deoxy-D-glucarate(2-) + H2O  (cytosol)
   Genes: HBOKIJIA_03464 or HBOKIJIA_03463
   Rhea 14573

166. 5-dehydro-4-deoxyglucarate aldolase, EC 4.1.2.20
   5-dehydro-4-deoxy-D-glucarate(2-) -> 2-hydroxy-3-oxopropanoate + pyruvate  (cytosol)
   Genes: HBOKIJIA_03733
   Rhea 27726

167. hydroxypyruvate isomerase, EC 5.3.1.22
   3-hydroxypyruvate <-> 2-hydroxy-3-oxopropanoate  (cytosol)
   Genes: HBOKIJIA_01071
   Rhea 11952

168. Arbutin 6-phosphate glucohydrolase, EC 3.2.1.86
   arbutin 6-phosphate(2-) + H2O -> D-glucopyranose 6-phosphate(2-) + hydroquinone  (cytosol)
   Genes: HBOKIJIA_03589 or HBOKIJIA_04459 or HBOKIJIA_03386

169. Phytase (periplasm)
   6 H2O + myo-inositol hexakisphosphate(12-) -> myo-inositol + 6 phosphate  (periplasm)
   Genes: HBOKIJIA_01598

170. alpha,alpha-trehalase (periplasm), EC 3.2.1.28
   H2O + alpha,alpha-trehalose -> 2 D-glucopyranose  (periplasm)
   Genes: HBOKIJIA_01849

171. Lyxose isomerase, EC 5.3.1.-
   L-lyxopyranose -> L-xylulose  (cytosol)
   Genes: HBOKIJIA_04666
   Rhea 28058

172. aldose-1-epimerase, EC 5.1.3.3
   beta-D-galactose -> alpha-D-galactose  (periplasm)
   Genes: HBOKIJIA_01303
   Rhea 28675

173. UDPgalactose pyrophosphohydrolase, EC 3.6.1.45
   H2O + UDP-alpha-D-galactose(2-) -> alpha-D-galactose 1-phosphate(2-) + 2 hydron + uridine 5'-monophosphate(2-)  (periplasm)
   Genes: HBOKIJIA_01044

174. D-galactose 1-phosphatase, EC 3.1.3.94
   alpha-D-galactose 1-phosphate(2-) + H2O -> alpha-D-galactose + phosphate  (periplasm)
   Genes: HBOKIJIA_01618

175. UDP-N-acetyl-D-glucosamine pyrophosphohydrolase (periplasm), EC 3.6.1.45
   H2O + UDP-N-acetyl-alpha-D-glucosamine(2-) -> N-acetyl-alpha-D-glucosamine 1-phosphate(2-) + 2 hydron + uridine 5'-monophosphate(2-)  (periplasm)
   Genes: HBOKIJIA_01044
   Rhea 29547

176. N-acetyl-D-glucosamine 1-phosphatase (periplasm), EC 3.1.3.10
   N-acetyl-alpha-D-glucosamine 1-phosphate(2-) + H2O -> N-acetyl-D-glucosamine + phosphate  (periplasm)

177. UDP-N-acetyl-D-galactosamine pyrophosphohydrolase (periplasm), EC 3.6.1.45
   H2O + UDP-N-acetyl-alpha-D-galactosamine(2-) -> N-acetyl-alpha-D-galactosamine 1-phosphate(2-) + 2 hydron + uridine 5'-monophosphate(2-)  (periplasm)
   Genes: HBOKIJIA_01044
   Rhea 29851

178. N-acetyl-D-galactosamine 1-phosphatase (periplasm), EC 3.1.3.10
   N-acetyl-alpha-D-galactosamine 1-phosphate(2-) + H2O -> N-acetyl-alpha-D-galactosamine + phosphate  (periplasm)

179. UDP-D-glucuronate pyrophosphohydrolase (periplasm)
   H2O + UDP-alpha-D-glucuronate(3-) -> 1-phosphonato-alpha-D-glucuronate(3-) + 2 hydron + uridine 5'-monophosphate(2-)  (periplasm)
   Genes: HBOKIJIA_01044
   Rhea 29559

180. Glucuronate 1-phosphate phosphatase (periplasm)
   1-phosphonato-alpha-D-glucuronate(3-) + H2O -> D-glucopyranuronate + phosphate  (periplasm)

181. b-galactosidase, EC 3.2.1.108, 3.2.1.23
   H2O + lactose -> alpha-D-galactose + D-glucopyranose  (periplasm)
   Genes: HBOKIJIA_02848

182. L-fucose isomerase, EC 5.3.1.3
   D-arabinopyranose <-> D-ribulose  (cytosol)
   Genes: HBOKIJIA_03478
   Rhea 13849

183. ribose 5-phosphate phosphatase
   H2O + D-ribofuranose 5-phosphate(2-) -> phosphate + D-ribofuranose  (periplasm)
   Genes: HBOKIJIA_00188 or HBOKIJIA_00947
   Rhea 29471

184. Uridine hydrolase, EC 3.2.2.3
   H2O + uridine -> D-ribofuranose + uracil  (cytosol)
   Genes: HBOKIJIA_02877 or HBOKIJIA_01200 or HBOKIJIA_00607
   Rhea 15577

185. galactarate dehydratase, EC 4.2.1.42
   galactarate(2-) -> 5-dehydro-4-deoxy-D-glucarate(2-) + H2O  (cytosol)
   Genes: HBOKIJIA_03731
   Rhea 16005

186. glycerol 2-phosphate phosphatase (periplasmic), EC 3.1.3.19
   glycerol 2-phosphate(2-) + H2O -> glycerol + phosphate  (periplasm)
   Genes: HBOKIJIA_00188 or HBOKIJIA_00947
   Rhea 13105

187. UDPglucose pyrophosphohydrolase, EC 3.6.1.45, 3.6.1.8, 3.6.1.9
   H2O + UDP-alpha-D-glucose(2-) -> D-glucopyranose 1-phosphate(2-) + 2 hydron + uridine 5'-monophosphate(2-)  (periplasm)
   Genes: HBOKIJIA_01044

188. galactonate dehydratase, EC 4.2.1.140, 4.2.1.6
   D-galactonate -> 2-dehydro-3-deoxy-D-galactonate + H2O  (cytosol)
   Genes: HBOKIJIA_04431
   Rhea 18649

189. 2-deoxyglucose-6-phosphatase, EC 3.1.3.68
   2-deoxy-D-glucopyranose 6-phosphate(2-) + H2O -> 2-deoxy-D-glucopyranose + phosphate  (cytosol)
   Genes: HBOKIJIA_04583 or HBOKIJIA_02436 or HBOKIJIA_02996 or HBOKIJIA_01011
   Rhea 22236

190. 6-phospho-beta-glucosidase
   6-phosphonato-beta-D-glucosyl-(1->4)-D-glucose(2-) + H2O -> D-glucopyranose 6-phosphate(2-) + D-glucopyranose  (cytosol)
   Genes: HBOKIJIA_02446 or HBOKIJIA_03386 or HBOKIJIA_04459
   Rhea 10772

191. D(-)-tartrate dehydratase, EC 4.2.1.81
   D-tartrate(2-) -> H2O + oxaloacetate(2-)  (cytosol)
   Genes: HBOKIJIA_00252
   Rhea 18289

192. cyclic bis(3->5')diguanylate phosphodiesterase
   c-di-GMP(2-) + H2O -> pGpG(3-) + hydron  (cytosol)
   Genes: HBOKIJIA_03202 or HBOKIJIA_02115 or HBOKIJIA_04250 or HBOKIJIA_01944 or HBOKIJIA_00883
   Rhea 24902

193. Phosphogluconate phosphatase
   6-phosphonatooxy-D-gluconate + H2O -> D-gluconate + phosphate  (cytosol)
   Genes: HBOKIJIA_04453 or HBOKIJIA_03359

194. glycerol-2-phosphate phosphatase, EC 3.1.3.19
   glycerol 2-phosphate(2-) + H2O -> glycerol + phosphate  (cytosol)
   Genes: HBOKIJIA_03233
   Rhea 13105

195. 2-hydroxyethyldisulfide reductase
   2,2'-dithiodiethanol + 2 glutathionate(1-) -> glutathione disulfide(2-) + 2 mercaptoethanol  (cytosol)
   Genes: HBOKIJIA_03695 or HBOKIJIA_03005

196. phenylhydantoinase
   D-5-phenylhydantoin + H2O -> N-carbamoyl-D-phenylglycine  (cytosol)
   Genes: HBOKIJIA_03561
   Rhea 51664

197. hydroxyphenylacetyl-CoA thioesterase
   3,4-dihydroxyphenylacetyl-CoA(4-) + H2O -> (3,4-dihydroxyphenyl)acetate + coenzyme A(4-) + hydron  (cytosol)
   Genes: HBOKIJIA_02211
   Rhea 70419

198. chito-oligosaccharide mono-deacetylase
   diacetylchitobiose-6'-phosphate(2-) + H2O -> acetate + N'-monoacetylchitobiose-6'-phosphate(1-)  (cytosol)
   Genes: HBOKIJIA_02445
   Rhea 35083

199. monoacetylchitobiose-6-phosphate hydrolase
   H2O + N'-monoacetylchitobiose-6'-phosphate(1-) -> N-acetyl-D-glucosamine 6-phosphate(2-) + 2-ammonio-2-deoxy-D-glucopyranose  (cytosol)
   Genes: HBOKIJIA_02446
   Rhea 35087

200. erythrose-4-phosphate phosphatase
   D-erythrose 4-phosphate(2-) + H2O -> D-erythrose + phosphate  (cytosol)
   Genes: HBOKIJIA_01438 or HBOKIJIA_02996 or HBOKIJIA_03359 or HBOKIJIA_04583 or HBOKIJIA_02436
   Rhea 66376

201. Ribulose-5-Phosphate Phosphatase
   H2O + D-ribulose 5-phosphate(2-) -> phosphate + D-ribulose  (cytosol)
   Genes: HBOKIJIA_02996

202. 3-phosphohydroxypyruvate phosphatase
   3-phosphonatooxypyruvate(3-) + H2O -> 3-hydroxypyruvate + phosphate  (cytosol)
   Genes: HBOKIJIA_02518
   Rhea 35543

203. sulfoquinovosidase
   H2O + 3-(alpha-D-6-sulfoquinovosyl)-sn-glycerol(1-) -> glycerol + 6-sulfo-alpha-D-quinovose(1-)  (cytosol)
   Genes: HBOKIJIA_04635
   Rhea 70727

204. sulfoquinovose isomerase
   6-sulfo-alpha-D-quinovose(1-) -> 6-deoxy-6-sulfo-D-fructofuranose(1-)  (cytosol)
   Genes: HBOKIJIA_04637

205. D-fructose 1-phosphate phosphatase
   beta-D-fructofuranose 1-phosphate(2-) + H2O -> beta-D-fructofuranose + phosphate  (cytosol)
   Genes: HBOKIJIA_03359 or HBOKIJIA_02996 or HBOKIJIA_01438 or HBOKIJIA_04436

206. fructoselysine 3-epimerase
   psicosyllysine(1+) <-> fructosyllysine(1+)  (cytosol)
   Genes: GAP
   Rhea 28390

207. D-xylonate dehydratase
   D-xylonate <-> 2-dehydro-3-deoxy-D-arabinonate + H2O  (cytosol)
   Genes: GAP
   Rhea 19157

208. L-rhamnonate dehydratase
   L-rhamnonate <-> H2O + 2-dehydro-3-deoxy-L-rhamnonate  (cytosol)
   Genes: GAP
   Rhea 23080

Genes: HBOKIJIA_02319, HBOKIJIA_00639, HBOKIJIA_04298, HBOKIJIA_04508, HBOKIJIA_00048, HBOKIJIA_00558, HBOKIJIA_03941, HBOKIJIA_03378, HBOKIJIA_03678, HBOKIJIA_03677, HBOKIJIA_03676, HBOKIJIA_01223, HBOKIJIA_04323, HBOKIJIA_03885, HBOKIJIA_03891, HBOKIJIA_01057, HBOKIJIA_00396, HBOKIJIA_04666, HBOKIJIA_00637, HBOKIJIA_00329, HBOKIJIA_04317, HBOKIJIA_03839, HBOKIJIA_03840, HBOKIJIA_03733, HBOKIJIA_01305, HBOKIJIA_00431, HBOKIJIA_03767, HBOKIJIA_03766, HBOKIJIA_04251, HBOKIJIA_04299, HBOKIJIA_02756, HBOKIJIA_01306, HBOKIJIA_00916, HBOKIJIA_00373, HBOKIJIA_01438, HBOKIJIA_01220, HBOKIJIA_03242, HBOKIJIA_03238, HBOKIJIA_03240, HBOKIJIA_03239, HBOKIJIA_03241, HBOKIJIA_00957, HBOKIJIA_03475, HBOKIJIA_02126, HBOKIJIA_01896, HBOKIJIA_04665, HBOKIJIA_03375, HBOKIJIA_02805, HBOKIJIA_02403, HBOKIJIA_03727, HBOKIJIA_03720, HBOKIJIA_02809, HBOKIJIA_02810, HBOKIJIA_02051, HBOKIJIA_02081, HBOKIJIA_04106, HBOKIJIA_04287, HBOKIJIA_01852, HBOKIJIA_01850, HBOKIJIA_03117, HBOKIJIA_03116, HBOKIJIA_01851, HBOKIJIA_04432, HBOKIJIA_00607, HBOKIJIA_01648, HBOKIJIA_01222, HBOKIJIA_03359, HBOKIJIA_01234, HBOKIJIA_01976, HBOKIJIA_02883, HBOKIJIA_00327, HBOKIJIA_04315, HBOKIJIA_00328, HBOKIJIA_04316, HBOKIJIA_04309, HBOKIJIA_02602, HBOKIJIA_03884, HBOKIJIA_00781, HBOKIJIA_00638, HBOKIJIA_04337, HBOKIJIA_04348, HBOKIJIA_03478, HBOKIJIA_03479, HBOKIJIA_03409, HBOKIJIA_03476, HBOKIJIA_00203, HBOKIJIA_00907, HBOKIJIA_00922, HBOKIJIA_00924, HBOKIJIA_00919, HBOKIJIA_03607, HBOKIJIA_00071, HBOKIJIA_03961, HBOKIJIA_00920, HBOKIJIA_00904, HBOKIJIA_00921, HBOKIJIA_03000, HBOKIJIA_01278, HBOKIJIA_01079, HBOKIJIA_03962, HBOKIJIA_03128, HBOKIJIA_02877, HBOKIJIA_01200, HBOKIJIA_00905, HBOKIJIA_03741, HBOKIJIA_00936, HBOKIJIA_03964, HBOKIJIA_03464, HBOKIJIA_03463, HBOKIJIA_02197, HBOKIJIA_04433, HBOKIJIA_03589, HBOKIJIA_04459, HBOKIJIA_03386, HBOKIJIA_02209, HBOKIJIA_01598, HBOKIJIA_02601, HBOKIJIA_00556, HBOKIJIA_04244, HBOKIJIA_01849, HBOKIJIA_01023, HBOKIJIA_02505, HBOKIJIA_01957, HBOKIJIA_01959, HBOKIJIA_01303, HBOKIJIA_01044, HBOKIJIA_02848, HBOKIJIA_00188, HBOKIJIA_00947, HBOKIJIA_00224, HBOKIJIA_01956, HBOKIJIA_02436, HBOKIJIA_04436, HBOKIJIA_04583, HBOKIJIA_04314, HBOKIJIA_02996, HBOKIJIA_01618, HBOKIJIA_00897, HBOKIJIA_04667, HBOKIJIA_03731, HBOKIJIA_03606, HBOKIJIA_00906, HBOKIJIA_01304, HBOKIJIA_04431, HBOKIJIA_01960, HBOKIJIA_01071, HBOKIJIA_01011, HBOKIJIA_00691, HBOKIJIA_01518, HBOKIJIA_01519, HBOKIJIA_03280, HBOKIJIA_03742, HBOKIJIA_02446, HBOKIJIA_00252, HBOKIJIA_03063, HBOKIJIA_00477, HBOKIJIA_03202, HBOKIJIA_02115, HBOKIJIA_04250, HBOKIJIA_01944, HBOKIJIA_00883, HBOKIJIA_02213, HBOKIJIA_02220, HBOKIJIA_02214, HBOKIJIA_02222, HBOKIJIA_03604, HBOKIJIA_04453, HBOKIJIA_04637, HBOKIJIA_04638, HBOKIJIA_03233, HBOKIJIA_03695, HBOKIJIA_03005, HBOKIJIA_02326, HBOKIJIA_03561, HBOKIJIA_02211, HBOKIJIA_03993, HBOKIJIA_02445, HBOKIJIA_02164, HBOKIJIA_02954, HBOKIJIA_03519, HBOKIJIA_04640, HBOKIJIA_04639, HBOKIJIA_00228, HBOKIJIA_04210, HBOKIJIA_02518, HBOKIJIA_04635, HBOKIJIA_00226, HBOKIJIA_00230, HBOKIJIA_00229, HBOKIJIA_00231, HBOKIJIA_00225, HBOKIJIA_00222, HBOKIJIA_03064, HBOKIJIA_02216, HBOKIJIA_02219, HBOKIJIA_02215, HBOKIJIA_02218, HBOKIJIA_02217, HBOKIJIA_02210, HBOKIJIA_02212, GAP